SRR9220598.asm1 (Gibbons-Lab/2021_microbiome_course_data): Vitamin B12 and protoheme metabolism
Organism: an organism or community that the file does not name
3 reactions and 2 genes.
The model file names no subsystems; reactions are grouped by the subsystem or pathway that their identifiers have in BiGG, VMH, KEGG or MetaCyc, so a group may be only a fragment of its pathway.

1. GDOCBIK
   Adenosyl cobinamide + GTP ⇌ Adenosyl cobinamide phosphate + GDP + H+  (cytosol)
   Genes: k141_159_455

2. SAMU3
   S-Adenosyl-L-methionine + 7 H+ + Uroporphyrinogen III → S-Adenosyl-L-homocysteine + Precorrin-1  (cytosol)
   Genes: k141_32_155

3. ALMPC
   S-Adenosyl-L-methionine + Precorrin-1 → S-Adenosyl-L-homocysteine + Dihydrosirohydrochlorin + 8 H+  (cytosol)
   Genes: k141_32_155